Vitamin B6 metabolism in an organism or community that the file does not name
Subsystem of 1224745.3.PATRIC.KEGGprot.bhi (csbl/cdifficile_diet_interactions), a genome-scale metabolic model of an organism or community that the file does not name. It holds 10 reactions and 5 genes.
The model file names no subsystems; reactions are grouped by the subsystem or pathway that their identifiers have in BiGG, VMH, KEGG or MetaCyc, so a group may be only a fragment of its pathway.
Identifiers like cdf:CD630_13530 are KEGG genes, often of other species, which seem to stand in for this genome's matching genes.

reaction | equation | compartment | EC | gene rule | PMID
2.7.1.35 (Plastidal) | Pyridoxol + ATP ⇌ Pyridoxine phosphate + ADP + H+ | cytosol | 2.7.1.-, 2.7.1.35 | cdf:CD630_13530 | -
1.4.3.5 (Plastidal) | O2 + Pyridoxine phosphate → Pyridoxal phosphate + H2O2 | cytosol | 1.4.3.5 | metz:METMT2_0748 | -
Rxnbwi-11.D | Pyridoxal + ATP ⇌ Pyridoxal phosphate + ADP + H+ | cytosol | 2.7.1.35 | cdf:CD630_13530 | -
2.7.1.35 (Plastidal) | PM + ATP ⇌ Pyridoxamine phosphate + ADP + H+ | cytosol | 2.7.1.35 | cdf:CD630_13530 | -
1.4.3.5 (Plastidal) | H2O + O2 + Pyridoxamine phosphate → NH3 + Pyridoxal phosphate + H2O2 | cytosol | 1.4.3.5 | metz:METMT2_0748 | -
NAD-dependent threonine 4-phosphate dehydrogenase | 4-(Phosphonooxy)-threonine + NAD ⇌ 2-Amino-3-oxo-4-phosphonooxybutyrate + NADH + H+ | cytosol | 1.1.1.262 | rhj:HZY79_12550 | -
rxn05116 | H+ + 2-Amino-3-oxo-4-phosphonooxybutyrate → 3-Amino-2-oxopropyl phosphate + CO2 | cytosol | - | rhj:HZY79_12550 | -
O-Phospho-4-hydroxy-L-threonine phospho-lyase (adding water) | H2O + 4-(Phosphonooxy)-threonine → 4-Hydroxy-L-threonine + Phosphate | cytosol | 4.2.3.1 | pko:PKOR_19500 or cdc:CD196_1982 | -
Pyridoxine:oxygen oxidoreductase (deaminating) | O2 + Pyridoxol → H2O2 + Pyridoxal | cytosol | 1.1.3.12, 1.4.3.5 | metz:METMT2_0748 | -
Pyridoxamine:oxygen oxidoreductase (deaminating) | PM + H2O + O2 → NH3 + H2O2 + Pyridoxal | cytosol | 1.4.3.5 | metz:METMT2_0748 | -